GCF_902374605.1 (pascalaldo/bigg_models_data): Arginine and proline metabolism
Organism: an organism or community that the file does not name
18 reactions and 17 genes.
The model file names no subsystems; reactions are grouped by the subsystem or pathway that their identifiers have in BiGG, VMH, KEGG or MetaCyc, so a group may be only a fragment of its pathway.

reaction | equation | compartment | EC | gene rule | PMID
Aminobutyraldehyde dehydrogenase | 4-Aminobutanal + H2O + NAD+ → 4-Aminobutanoate + 2 H+ + NADH | cytosol | 1.2.1.-, 1.2.1.19, 1.2.1.3 | CLOINNGCF_902374605_19195 | -
Acetylornithine deacetylase | N2-Acetyl-L-ornithine + H2O → Acetate + Ornithine | cytosol | 3.5.1.14, 3.5.1.16 | CLOINNGCF_902374605_04620 | -
Ornithine carbamoyltransferase | Carbamoyl phosphate + Ornithine ⇌ L-Citrulline + H+ + Phosphate | cytosol | 2.1.3.3 | CLOINNGCF_902374605_07130 | -
Argininosuccinate synthase | L-Aspartate + ATP + L-Citrulline → AMP + N(omega)-(L-Arginino)succinate + H+ + Diphosphate | cytosol | 6.3.4.5 | CLOINNGCF_902374605_07100 | -
Argininosuccinate lyase | N(omega)-(L-Arginino)succinate ⇌ L-Arginine + Fumarate | cytosol | 4.3.2.1 | CLOINNGCF_902374605_07105 | -
Acetylornithine transaminase | N2-Acetyl-L-ornithine + 2-Oxoglutarate ⇌ N-Acetyl-L-glutamate 5-semialdehyde + L-Glutamate | cytosol | 2.6.1.11 | CLOINNGCF_902374605_07125 | -
N-acetyl-g-glutamyl-phosphate reductase | N-Acetyl-L-glutamate 5-semialdehyde + NADP+ + Phosphate ⇌ N-Acetyl-L-glutamyl 5-phosphate + H+ + NADPH | cytosol | 1.2.1.38 | CLOINNGCF_902374605_07110 | -
N-acetylglutamate synthase | Acetyl-CoA + L-Glutamate → N-Acetyl-L-glutamate + CoA + H+ | cytosol | 2.3.1.1 | CLOINNGCF_902374605_07115 | -
Acetylglutamate kinase | N-Acetyl-L-glutamate + ATP → N-Acetyl-L-glutamyl 5-phosphate + ADP | cytosol | 2.7.2.8 | CLOINNGCF_902374605_07120 | -
Glutamate 5-kinase | ATP + L-Glutamate → ADP + L-Glutamate 5-phosphate | cytosol | 2.7.2.11 | CLOINNGCF_902374605_11790 | -
Glutamate-5-semialdehyde dehydrogenase | L-Glutamate 5-phosphate + H+ + NADPH → L-Glutamate 5-semialdehyde + NADP+ + Phosphate | cytosol | 1.2.1.41 | CLOINNGCF_902374605_11795 | -
L-glutamate 5-semialdehyde dehydratase (spontaneous) | L-Glutamate 5-semialdehyde → 1-Pyrroline-5-carboxylate + H2O + H+ | cytosol | - | none (spontaneous) | -
Pyrroline-5-carboxylate reductase | 1-Pyrroline-5-carboxylate + 2 H+ + NADPH → NADP+ + L-Proline | cytosol | 1.5.1.2 | CLOINNGCF_902374605_11750 or CLOINNGCF_902374605_18380 | -
Pyrroline-5-carboxylate reductase(nadh) | 1-Pyrroline-5-carboxylate + 2 H+ + NADH → NAD+ + L-Proline | cytosol | 1.5.1.2, 1.5.99.8 | CLOINNGCF_902374605_11750 or CLOINNGCF_902374605_18380 | -
Aminopeptidase (pro-gly) | H2O + L-Prolinylglycine → Glycine + L-Proline | cytosol | - | CLOINNGCF_902374605_10820 | -
Carbamoyl-phosphate synthase (glutamine-hydrolysing) | 2 ATP + L-Glutamine + H2O + Bicarbonate → 2 ADP + Carbamoyl phosphate + L-Glutamate + 2 H+ + Phosphate | cytosol | 6.3.5.5 | CLOINNGCF_902374605_07095 or (CLOINNGCF_902374605_09825 and CLOINNGCF_902374605_09830) | -
L hydroxyproline reductase  NADP | L 1 Pyrroline 3 hydroxy 5 carboxylate + 2 H+ + NADPH ⇌ Trans 4 Hydroxy L proline + NADP+ | cytosol | 1.5.1.12, 1.5.1.2 | CLOINNGCF_902374605_18380 | -
Trans-4-Hydroxy-L-proline:NAD+ 5-oxidoreductase Arginine and proline metabolism EC:1.5.1.2 | Trans 4 Hydroxy L proline + NAD+ ⇌ L 1 Pyrroline 3 hydroxy 5 carboxylate + 2 H+ + NADH | cytosol | 1.5.1.12, 1.5.1.2 | CLOINNGCF_902374605_18380 | -